Tryptophan metabolism in Bibersteinia trehalosi USDA-ARS-USMARC-192
Subsystem of Path2Models BMID000000142246, a genome-scale metabolic model of Bibersteinia trehalosi USDA-ARS-USMARC-192. It holds 5 reactions and 4 genes.
The model assigns no subsystems; reactions are grouped by the KEGG pathway of their KEGG reaction, so a group may be only a fragment of its pathway. Arrows are two-way because the pipeline did not curate directions.

- H2O + crotonoyl-CoA(4-) <=> (S)-3-hydroxybutanoyl-CoA(4-) in the intracellular. (S)-3-Hydroxybutanoyl-CoA hydro-lyase (EC 4.2.1.-, 4.2.1.116, 4.2.1.17, 4.2.1.55), encoded by WQG_9520.
- H(+) + NADH(2-) + acetoacetyl-CoA(4-) <=> (S)-3-hydroxybutanoyl-CoA(4-) + NAD(+) in the intracellular. (S)-3-Hydroxybutanoyl-CoA:NAD+ oxidoreductase (EC 1.1.1.157, 1.1.1.211, 1.1.1.35), encoded by WQG_9520.
- CoA + 2-oxoadipate(2-) + NAD(+) <=> NADH(2-) + CO(2) + glutaryl-CoA(5-) in the intracellular. 2-oxoadipate dehydrogenase complex (EC 1.2.1.52, 1.2.4.2, 1.8.1.4, 2.3.1.61), encoded by WQG_13220.
- CoA + acetoacetyl-CoA(4-) <=> 2 acetyl-CoA(4-) in the intracellular. Acetyl-CoA:acetyl-CoA C-acetyltransferase (EC 2.3.1.16, 2.3.1.9), encoded by WQG_8670.
- 2 H(+) + 2 hydrogen peroxide + 2 superoxide + Cinnavalininate <=> 2 3-hydroxyanthranilate + 4 dioxygen in the intracellular. R02670 (EC 1.11.1.21, 1.11.1.6), encoded by WQG_18730.